One subsystem of Phycisphaera-mikurensis (paromita98/RECONSTRUCTION-OF-GENOME-SCALE-METABOLIC-MODEL), a genome-scale metabolic model of Phycisphaera mikurensis: 28 reactions and 3 genes.

reaction | equation | compartment | EC | gene rule | PMID
ATP:D-glucose 6-phosphotransferase | ATP + D-Glucose => H+ + ADP + D-glucose-6-phosphate | cytosol | 2.7.1.1, 2.7.1.2 | - | -
D-glucose-6-phosphate aldose-ketose-isomerase | D-glucose-6-phosphate <=> D-fructose-6-phosphate | cytosol | 5.3.1.9 | NC_017080_1_3277846_3279411 | -
ATP:D-fructose-6-phosphate 1-phosphotransferase | ATP + D-fructose-6-phosphate => H+ + ADP + D-fructose-1,6-bisphosphate | cytosol | 2.7.1.11 | - | -
D-fructose-1,6-bisphosphate D-glyceraldehyde-3-phosphate-lyase (glycerone-phosphate-forming) | D-fructose-1,6-bisphosphate <=> Glycerone-phosphate + Glyceraldehyde3-phosphate | cytosol | 4.1.2.13, 4.1.2.7 | NC_017080_1_3485669_3484695 | -
sn-Glycerol-3-phosphate:NAD+ 2-oxidoreductase | H+ + NADH + Glycerone-phosphate => NAD + Glycerol-3-phosphate | cytosol | 1.1.1.8 | NC_017080_1_2638641_2637643 | -
Sedoheptulose 1,7-bisphosphate D-glyceraldehyde-3-phosphate-lyase | Sedoheptulose 1,7-bisphosphate <=> Glycerone-phosphate + D-Erythrose4-phosphate | cytosol | 4.1.2.13, 4.1.2.7 | NC_017080_1_3485669_3484695 | -
D-Fructose 1-phosphate D-glyceraldehyde-3-phosphate-lyase | D-fructose-1-phosphate <=> Glycerone-phosphate + D-Glyceraldehyde | cytosol | 4.1.2.13, 4.1.2.7 | NC_017080_1_3485669_3484695 | -
beta-D-fructose-1,6-bisphosphate D-glyceraldehyde-3-phosphate-lyase (glycerone-phosphate-forming) | 1,6-di-O-phosphonato-beta-D-fructofuranose <=> Glycerone-phosphate + Glyceraldehyde3-phosphate | cytosol | 4.1.2.13, 4.1.2.7 | NC_017080_1_3485669_3484695 | -
CTP:D-fructose-6-phosphate 1-phosphotransferase | CTP + D-fructose-6-phosphate => H+ + CDP + D-fructose-1,6-bisphosphate | cytosol | 2.7.1.11 | - | -
UTP:D-fructose-6-phosphate 1-phosphotransferase | UTP + D-fructose-6-phosphate => H+ + UDP + D-fructose-1,6-bisphosphate | cytosol | 2.7.1.11 | - | -
ITP:D-fructose-6-phosphate 1-phosphotransferase | ITP + D-fructose-6-phosphate => H+ + IDP + D-fructose-1,6-bisphosphate | cytosol | 2.7.1.11 | - | -
beta-D-Glucose 6-phosphate ketol-isomerase | beta-D-Glucose 6-phosphate <=> D-fructose-6-phosphate | cytosol | 5.3.1.9 | NC_017080_1_3277846_3279411 | -
alpha-D-Glucose 6-phosphate ketol-isomerase | D-glucose-6-phosphate <=> beta-D-Glucose 6-phosphate | cytosol | 5.3.1.9 | NC_017080_1_3277846_3279411 | -
ATP:beta-D-glucose 6-phosphotransferase | beta-D-Glucose + ATP => H+ + ADP + beta-D-Glucose 6-phosphate | cytosol | 2.7.1.1, 2.7.1.2 | - | -
ATP:Sedoheptulose 7-phosphate 1-phosphotransferase | ATP + Sedoheptulose7-phosphate => H+ + ADP + Sedoheptulose 1,7-bisphosphate | cytosol | 2.7.1.11 | - | -
CTP:Sedoheptulose 7-phosphate 1-phosphotransferase | CTP + Sedoheptulose7-phosphate => H+ + CDP + Sedoheptulose 1,7-bisphosphate | cytosol | 2.7.1.11 | - | -
UTP:Sedoheptulose 7-phosphate 1-phosphotransferase | UTP + Sedoheptulose7-phosphate => H+ + UDP + Sedoheptulose 1,7-bisphosphate | cytosol | 2.7.1.11 | - | -
ITP:Sedoheptulose 7-phosphate 1-phosphotransferase | ITP + Sedoheptulose7-phosphate => H+ + IDP + Sedoheptulose 1,7-bisphosphate | cytosol | 2.7.1.11 | - | -
ATP:D-tagatose-6-phosphate 1-phosphotransferase | ATP + D-Tagatose 6-phosphate => H+ + ADP + D-Tagatose 1,6-biphosphate | cytosol | 2.7.1.11 | - | -
CTP:D-Tagatose 6-phosphate 1-phosphotransferase | CTP + D-Tagatose 6-phosphate => H+ + CDP + D-Tagatose 1,6-biphosphate | cytosol | 2.7.1.11 | - | -
UTP:D-Tagatose 6-phosphate 1-phosphotransferase | UTP + D-Tagatose 6-phosphate => H+ + UDP + D-Tagatose 1,6-biphosphate | cytosol | 2.7.1.11 | - | -
ITP:D-Tagatose 6-phosphate 1-phosphotransferase | ITP + D-Tagatose 6-phosphate => H+ + IDP + D-Tagatose 1,6-biphosphate | cytosol | 2.7.1.11 | - | -
ATP:alpha-D-glucose 6-phosphotransferase | ATP + ALPHA-D-GLUCOSE => H+ + ADP + 6-O-phosphonato-alpha-D-glucopyranose | cytosol | 2.7.1.1, 2.7.1.2 | - | -
alpha-D-Glucose 6-phosphate ketol-isomerase | 6-O-phosphonato-alpha-D-glucopyranose <=> 6-O-phosphonato-beta-D-fructofuranose | cytosol | 5.3.1.9 | NC_017080_1_3277846_3279411 | -
CTP:D-fructose-6-phosphate 1-phosphotransferase | CTP + 6-O-phosphonato-beta-D-fructofuranose => H+ + CDP + 1,6-di-O-phosphonato-beta-D-fructofuranose | cytosol | 2.7.1.11 | - | -
UTP:D-fructose-6-phosphate 1-phosphotransferase | UTP + 6-O-phosphonato-beta-D-fructofuranose => H+ + UDP + 1,6-di-O-phosphonato-beta-D-fructofuranose | cytosol | 2.7.1.11 | - | -
ITP:D-fructose-6-phosphate 1-phosphotransferase | ITP + 6-O-phosphonato-beta-D-fructofuranose => H+ + IDP + 1,6-di-O-phosphonato-beta-D-fructofuranose | cytosol | 2.7.1.11 | - | -
ATP:D-fructose-6-phosphate 1-phosphotransferase | ATP + 6-O-phosphonato-beta-D-fructofuranose => H+ + ADP + 1,6-di-O-phosphonato-beta-D-fructofuranose | cytosol | 2.7.1.11 | - | -

Subsystem: 1,3-propanediol biosynthesis (engineered)